One subsystem of Skeletal Muscle ['T1(81429)'] (ACabbia/tissueModels-distance), a genome-scale metabolic model of an organism or community that the file does not name: 6 reactions and 14 genes.
The model file names no subsystems; reactions are grouped by the subsystem or pathway that their identifiers have in BiGG, VMH, KEGG or MetaCyc, so a group may be only a fragment of its pathway.

1. 3-hydroxyacyl-CoA dehydrogenase (acetoacetyl-CoA) (mitochondria), EC 1.1.1.35
   acetoacetyl-CoA(4-) + H+ + NADH(2-) <-> (S)-3-hydroxybutanoyl-CoA(4-) + NAD(1-)  (mitochondrion)
   Genes: HGNC:4799 or HGNC:4800 or (HGNC:4801 and HGNC:4803)

2. 3-hydroxyacyl-CoA dehydratase (3-hydroxybutanoyl-CoA) (mitochondria), EC 4.2.1.150, 4.2.1.17, 4.2.1.55
   (S)-3-hydroxybutanoyl-CoA(4-) <-> crotonoyl-CoA(4-) + H2O  (mitochondrion)
   Genes: HGNC:3151 or (HGNC:4801 and HGNC:4803) or HGNC:890

3. 3-hydroxyacyl-CoA dehydrogenase (acetoacetyl-CoA) (peroxisome), EC 1.1.1.35
   acetoacetyl-CoA(4-) + H+ + NADH(2-) <-> (S)-3-hydroxybutanoyl-CoA(4-) + NAD(1-)  (peroxisome)
   Genes: HGNC:3247 or HGNC:5213

4. 3-hydroxyacyl-CoA dehydratase (3-hydroxybutanoyl-CoA) (perioxisome), EC 4.2.1.150, 4.2.1.17, 4.2.1.55
   (S)-3-hydroxybutanoyl-CoA(4-) <-> crotonoyl-CoA(4-) + H2O  (peroxisome)
   Genes: HGNC:3149 or HGNC:3247

5. L-Tryptophan,tetrahydrobiopterin:oxygen oxidoreductase (5-hydroxylating)
   dioxygen + 5,6,7,8-tetrahydrobiopterin + L-tryptophan -> 5-hydroxy-L-tryptophan + 4a-hydroxytetrahydrobiopterin  (cytoplasm)
   Genes: HGNC:12008 or HGNC:20692

6. RE2443
   3-hydroxykynurenine-O-beta-D-glucoside + glutathionate(1-) <-> glutathionyl-3-hydroxykynurenine glucoside + H2O  (mitochondrion)
   Genes: HGNC:16906 or HGNC:4643 or HGNC:7061

Subsystem: Tryptophan metabolism